Achromobacter xylosoxidans GCA_001276025.1 (cristalzucsd/Achromobacter_xylosoxidans): Glycerophospholipid metabolism (part 2 of 2)
Organism: Achromobacter xylosoxidans
159 reactions and 31 genes.
The model file names no subsystems; reactions are grouped by the subsystem or pathway that their identifiers have in BiGG, VMH, KEGG or MetaCyc, so a group may be only a fragment of its pathway.

82. Phosphatidylglycerol phosphate phosphatase (periplasm, n-C16:0) (PGPP160pp), EC 3.1.3.27
   H2O + Phosphatidylglycerophosphate (dihexadecanoyl, n-C16:0) => Phosphatidylglycerol (dihexadecanoyl, n-C16:0) + Phosphate  (periplasm)
   Genes: G_KOQ33648__46__1

83. Phosphatidylglycerol phosphate phosphatase (periplasm, n-C18:0) (PGPP180pp), EC 3.1.3.27
   H2O + Phosphatidylglycerophosphate (dioctadecanoyl, n-C18:0) => Phosphatidylglycerol (dioctadecanoyl, n-C18:0) + Phosphate  (periplasm)
   Genes: G_KOQ33648__46__1

84. Lysophospholipase L2 (2-acylglycerophosphotidate, n-C14:1) (LPLIPAL2A141), EC 3.1.1.5
   2-tetradec-7-enoyl-sn-glycerol 3-phosphate + H2O => 2 H+ + Glycerol 3-phosphate + Tetradecenoate (n-C14:1)  (cytoplasm)
   Genes: G_KOQ35274__46__1

85. 2-acyl-glycerophospho-ethanolamine acyltransferase (n-C14:1) (2AGPEAT141)
   ATP + Tetradecenoate (n-C14:1) + 2-Acyl-sn-glycero-3-phosphoethanolamine (n-C14:1) => Phosphatidylethanolamine (ditetradec-7-enoyl, n-C14:1) + Diphosphate + AMP  (cytoplasm)
   Genes: G_KOQ23528__46__1

86. 2-acyl-glycerophospho-glycerol acyltransferase (n-C14:1) (2AGPGAT141)
   ATP + 2-Acyl-sn-glycero-3-phosphoglycerol (n-C14:1) + Tetradecenoate (n-C14:1) => Diphosphate + Phosphatidylglycerol (ditetradec-7-enoyl, n-C14:1) + AMP  (cytoplasm)
   Genes: G_KOQ34275__46__1 or G_KOQ27481__46__1 or G_KOQ25468__46__1 or G_KOQ23366__46__1 or G_KOQ31235__46__1 or G_KOQ23528__46__1

87. Glycerophosphodiester phosphodiesterase (Glycerophosphoserine) (GPDDA3), EC 3.1.4.46
   Glycerophosphoserine + H2O => H+ + Glycerol 3-phosphate + L-Serine  (cytoplasm)
   Genes: G_KOQ20791__46__1

88. Aldose reductase (acetol) (ALR4x)
   H+ + NADH + Acetol cytosol => NAD+ + (R)-Propane-1,2-diol  (cytoplasm)
   Genes: G_KOQ33286__46__1

89. Diacylglycerol kinase (n-C12:0) (DAGK120)
   ATP + 1,2-Diacyl-sn-glycerol (didodecanoyl, n-C12:0) => H+ + ADP + 1,2-didodecanoyl-sn-glycerol 3-phosphate  (cytoplasm)
   Genes: G_KOQ29516__46__1

90. Phosphatidylserine decarboxylase (n-C14:0) (PSD140)
   H+ + Phosphatidylserine (ditetradecanoyl, n-C14:0) => Phosphatidylethanolamine (ditetradecanoyl, n-C14:0) + CO2  (cytoplasm)
   Genes: G_KOQ33375__46__1

91. Lysophospholipase L1 (2-acylglycerophosphotidate, n-C14:1) (periplasm) (LPLIPAL1A141pp), EC 3.1.1.5
   H2O + 1-tetradec-7-enoyl-sn-glycerol 3-phosphate => H+ + Tetradecenoate (n-C14:1) + Glycerol 3-phosphate  (periplasm)
   Genes: G_KOQ35274__46__1

92. Lysophospholipase L1 (2-acylglycerophosphotidate, n-C18:0) (periplasm) (LPLIPAL1A180pp), EC 3.1.1.5
   1-octadecanoyl-sn-glycerol 3-phosphate + H2O => H+ + Octadecanoate (n-C18:0) + Glycerol 3-phosphate  (periplasm)
   Genes: G_KOQ35274__46__1

93. Phosphatidylglycerol phosphate phosphatase (periplasm, n-C14:0) (PGPP120pp), EC 3.1.3.27
   H2O + Phosphatidylglycerophosphate (didodecanoyl, n-C12:0) => Phosphatidylglycerol (didodecanoyl, n-C12:0) + Phosphate  (periplasm)
   Genes: G_KOQ33648__46__1

94. Phosphatidylglycerol phosphate phosphatase (periplasm, n-C18:1) (PGPP181pp), EC 3.1.3.27
   H2O + Phosphatidylglycerophosphate (dioctadec-11-enoyl, n-C18:1) => Phosphatidylglycerol (dioctadec-11-enoyl, n-C18:1) + Phosphate  (periplasm)
   Genes: G_KOQ33648__46__1

95. Lysophospholipase L2 (2-acylglycerophosphoethanolamine, n-C16:0) (LPLIPAL2E160), EC 3.1.1.5
   2-Acyl-sn-glycero-3-phosphoethanolamine (n-C16:0) + H2O => H+ + Sn-Glycero-3-phosphoethanolamine + Hexadecanoate (n-C16:0)  (cytoplasm)
   Genes: G_KOQ35274__46__1

96. 2-acyl-glycerophospho-ethanolamine acyltransferase (n-C16:0) (2AGPEAT160), EC 2.3.1.40
   ATP + 2-Acyl-sn-glycero-3-phosphoethanolamine (n-C16:0) + Hexadecanoate (n-C16:0) => Diphosphate + Phosphatidylethanolamine (dihexadecanoyl, n-C16:0) + AMP  (cytoplasm)
   Genes: G_KOQ34275__46__1 or G_KOQ27481__46__1 or G_KOQ25468__46__1 or G_KOQ23366__46__1 or G_KOQ31235__46__1 or G_KOQ23528__46__1

97. 2-acyl-glycerophospho-glycerol acyltransferase (n-C16:0) (2AGPGAT160)
   ATP + 2-Acyl-sn-glycero-3-phosphoglycerol (n-C16:0) + Hexadecanoate (n-C16:0) => Diphosphate + Phosphatidylglycerol (dihexadecanoyl, n-C16:0) + AMP  (cytoplasm)
   Genes: G_KOQ23528__46__1

98. Diacylglycerol kinase (n-C14:0) (DAGK140)
   ATP + 1,2-Diacyl-sn-glycerol (ditetradecanoyl, n-C14:0) => H+ + ADP + 1,2-ditetradecanoyl-sn-glycerol 3-phosphate  (cytoplasm)
   Genes: G_KOQ33652__46__1

99. Diacylglycerol kinase (n-C16:0) (DAGK160), EC 2.7.1.107
   ATP + 1,2-Diacyl-sn-glycerol (dihexadecanoyl, n-C16:0) => 1,2-dihexadecanoyl-sn-glycerol 3-phosphate + H+ + ADP  (cytoplasm)
   Genes: G_KOQ33652__46__1

100. Diacylglycerol kinase (n-C14:1) (DAGK141)
   ATP + 1,2-Diacyl-sn-glycerol (ditetradec-7-enoyl, n-C14:1) => H+ + 1,2-ditetradec-7-enoyl-sn-glycerol 3-phosphate + ADP  (cytoplasm)
   Genes: G_KOQ33652__46__1

101. Diacylglycerol kinase (n-C16:1) (DAGK161)
   ATP + 1,2-Diacyl-sn-glycerol (dihexadec-9-enoyl, n-C16:1) => H+ + ADP + 1,2-dihexadec-9-enoyl-sn-glycerol 3-phosphate  (cytoplasm)
   Genes: G_KOQ33652__46__1

102. Phosphatidylglycerol phosphate phosphatase (periplasm, n-C16:1) (PGPP161pp), EC 3.1.3.27
   H2O + Phosphatidylglycerophosphate (dihexadec-9-enoyl, n-C16:1) => Phosphatidylglycerol (dihexadec-9-enoyl, n-C16:1) + Phosphate  (periplasm)
   Genes: G_KOQ33648__46__1

103. Diacylglycerol kinase (n-C18:0) (DAGK180)
   ATP + 1,2-Diacyl-sn-glycerol (dioctadecanoyl, n-C18:0) => H+ + ADP + 1,2-dioctadecanoyl-sn-glycerol 3-phosphate  (cytoplasm)
   Genes: G_KOQ33652__46__1

104. Diacylglycerol kinase (n-C18:1) (DAGK181)
   ATP + 1,2-Diacyl-sn-glycerol (dioctadec-11-enoyl, n-C18:1) => H+ + 1,2-dioctadec-11-enoyl-sn-glycerol 3-phosphate + ADP  (cytoplasm)
   Genes: G_KOQ33652__46__1

105. Lysophospholipase L1 (2-acylglycerophosphotidate, n-C12:0) (periplasm) (LPLIPAL1A120pp), EC 3.1.1.5
   1-dodecanoyl-sn-glycerol 3-phosphate + H2O => H+ + Dodecanoate (n-C12:0) + Glycerol 3-phosphate  (periplasm)
   Genes: G_KOQ35274__46__1

106. Lysophospholipase L1 (2-acylglycerophosphotidate, n-C14:0) (periplasm) (LPLIPAL1A140pp), EC 3.1.1.5
   H2O + 1-tetradecanoyl-sn-glycerol 3-phosphate => H+ + Tetradecanoate (n-C14:0) + Glycerol 3-phosphate  (periplasm)
   Genes: G_KOQ35274__46__1

107. Lysophospholipase L2 (2-acylglycerophosphotidate, n-C12:0) (LPLIPAL2A120), EC 3.1.1.5
   2-dodecanoyl-sn-glycerol 3-phosphate + H2O => 2 H+ + Glycerol 3-phosphate + Dodecanoate (n-C12:0)  (cytoplasm)
   Genes: G_KOQ35274__46__1

108. 2-acyl-glycerophospho-ethanolamine acyltransferase (n-C12:0) (2AGPEAT120)
   2-Acyl-sn-glycero-3-phosphoethanolamine (n-C12:0) + ATP + Dodecanoate (n-C12:0) => Phosphatidylethanolamine (didodecanoyl, n-C12:0) + Diphosphate + AMP  (cytoplasm)
   Genes: G_KOQ34275__46__1 or G_KOQ27481__46__1 or G_KOQ25468__46__1 or G_KOQ23366__46__1 or G_KOQ31235__46__1 or G_KOQ23528__46__1

109. 2-acyl-glycerophospho-glycerol acyltransferase (n-C12:0) (2AGPGAT120)
   2-Acyl-sn-glycero-3-phosphoglycerol (n-C12:0) + ATP + Dodecanoate (n-C12:0) => Phosphatidylglycerol (didodecanoyl, n-C12:0) + Diphosphate + AMP  (cytoplasm)
   Genes: G_KOQ34275__46__1 or G_KOQ27481__46__1 or G_KOQ25468__46__1 or G_KOQ23366__46__1 or G_KOQ31235__46__1 or G_KOQ23528__46__1

110. Lysophospholipase L1 (2-acylglycerophosphotidate, n-C16:1) (periplasm) (LPLIPAL1A161pp)
   H2O + 1-hexadec-9-enoyl-sn-glycerol 3-phosphate => H+ + Glycerol 3-phosphate + Hexadecenoate (n-C16:1)  (periplasm)
   Genes: G_KOQ35274__46__1

111. Lysophospholipase L1 (2-acylglycerophosphotidate, n-C16:0) (periplasm) (LPLIPAL1A160pp), EC 3.1.1.5
   H2O + 1-hexadecanoyl-sn-glycerol 3-phosphate => Hexadecanoate (n-C16:0) + H+ + Glycerol 3-phosphate  (periplasm)
   Genes: G_KOQ35274__46__1

112. Lysophospholipase L2 (2-acylglycerophosphotidate, n-C14:0) (LPLIPAL2A140), EC 3.1.1.5
   2-tetradecanoyl-sn-glycerol 3-phosphate + H2O => 2 H+ + Glycerol 3-phosphate + Tetradecanoate (n-C14:0)  (cytoplasm)
   Genes: G_KOQ35274__46__1

113. 2-acyl-glycerophospho-ethanolamine acyltransferase (n-C14:0) (2AGPEAT140)
   2-Acyl-sn-glycero-3-phosphoethanolamine (n-C14:0) + ATP + Tetradecanoate (n-C14:0) => Diphosphate + Phosphatidylethanolamine (ditetradecanoyl, n-C14:0) + AMP  (cytoplasm)
   Genes: G_KOQ34275__46__1 or G_KOQ27481__46__1 or G_KOQ25468__46__1 or G_KOQ23366__46__1 or G_KOQ31235__46__1 or G_KOQ23528__46__1

114. 2-acyl-glycerophospho-glycerol acyltransferase (n-C14:0) (2AGPGAT140)
   ATP + Tetradecanoate (n-C14:0) + 2-Acyl-sn-glycero-3-phosphoglycerol (n-C14:0) => Diphosphate + AMP + Phosphatidylglycerol (ditetradecanoyl, n-C14:0)  (cytoplasm)
   Genes: G_KOQ34275__46__1 or G_KOQ27481__46__1 or G_KOQ25468__46__1 or G_KOQ23366__46__1 or G_KOQ31235__46__1 or G_KOQ23528__46__1

115. Lysophospholipase L2 (2-acylglycerophosphotidate, n-C16:0) (LPLIPAL2A160), EC 3.1.1.5
   2-hexadecanoyl-sn-glycerol 3-phosphate + H2O => 2 H+ + Glycerol 3-phosphate + Hexadecanoate (n-C16:0)  (cytoplasm)
   Genes: G_KOQ35274__46__1

116. Lysophospholipase L2 (2-acylglycerophosphotidate, n-C16:1) (LPLIPAL2A161)
   H2O + 2-hexadec-9-enoyl-sn-glycerol 3-phosphate => 2 H+ + Hexadecenoate (n-C16:1) + Glycerol 3-phosphate  (cytoplasm)
   Genes: G_KOQ35274__46__1

117. 2-acyl-glycerophospho-ethanolamine acyltransferase (n-C16:1) (2AGPEAT161)
   Hexadecenoate (n-C16:1) + ATP + 2-Acyl-sn-glycero-3-phosphoethanolamine (n-C16:1) => Diphosphate + Phosphatidylethanolamine (dihexadec-9enoyl, n-C16:1) + AMP  (cytoplasm)
   Genes: G_KOQ23528__46__1

118. 2-acyl-glycerophospho-glycerol acyltransferase (n-C16:1) (2AGPGAT161)
   Hexadecenoate (n-C16:1) + ATP + 2-Acyl-sn-glycero-3-phosphoglycerol (n-C16:1) => Phosphatidylglycerol (dihexadec-9-enoyl, n-C16:1) + Diphosphate + AMP  (cytoplasm)
   Genes: G_KOQ34275__46__1 or G_KOQ27481__46__1 or G_KOQ25468__46__1 or G_KOQ23366__46__1 or G_KOQ31235__46__1 or G_KOQ23528__46__1

119. Lysophospholipase L2 (2-acylglycerophosphotidate, n-C18:0) (LPLIPAL2A180), EC 3.1.1.5
   2-octadecanoyl-sn-glycerol 3-phosphate + H2O => 2 H+ + Glycerol 3-phosphate + Octadecanoate (n-C18:0)  (cytoplasm)
   Genes: G_KOQ35274__46__1

120. Acyl-(acyl carrier protein):phosphate acyltransferase (C14:0) (ACPPAT140)
   H+ + Phosphate + Myristoyl-ACP (n-C14:0ACP) => Tetradecanoyl-phosphate (n-C14:0) + Acyl carrier protein  (cytoplasm)
   Genes: G_KOQ32262__46__1 and G_KOQ32258__46__1

121. Acylphosphatase (C14:0) (APH140)
   Tetradecanoyl-phosphate (n-C14:0) + H2O => 2 H+ + Phosphate + Tetradecanoate (n-C14:0)  (cytoplasm)
   Genes: G_KOQ33777__46__1

122. Acyl-(acyl carrier protein):phosphate acyltransferase (C14:1) (ACPPAT141)
   H+ + Cis-tetradec-7-enoyl-[acyl-carrier protein] (n-C14:1) + Phosphate => Tetradecanoyl-phosphate (n-C14:1) + Acyl carrier protein  (cytoplasm)
   Genes: G_KOQ32262__46__1 and G_KOQ32258__46__1

123. Acylphosphatase (C14:1) (APH141)
   Tetradecanoyl-phosphate (n-C14:1) + H2O => 2 H+ + Phosphate + Tetradecenoate (n-C14:1)  (cytoplasm)
   Genes: G_KOQ33777__46__1

124. Acyl-(acyl carrier protein):phosphate acyltransferase (C16:1) (ACPPAT161)
   H+ + Cis-hexadec-9-enoyl-[acyl-carrier protein] (n-C16:1) + Phosphate => Hexadecanoyl-phosphate (n-C16:1) + Acyl carrier protein  (cytoplasm)
   Genes: G_KOQ32258__46__1

125. Acylphosphatase (C16:1) (APH161)
   Hexadecanoyl-phosphate (n-C16:1) + H2O => 2 H+ + Hexadecenoate (n-C16:1) + Phosphate  (cytoplasm)
   Genes: G_KOQ33777__46__1

126. Acyl-(acyl carrier protein):phosphate acyltransferase (C18:0) (ACPPAT180)
   H+ + Phosphate + Octadecanoyl-ACP (n-C18:0ACP) => Octadecanoyl-phosphate (n-C18:0) + Acyl carrier protein  (cytoplasm)
   Genes: G_KOQ32258__46__1

127. Acylphosphatase (C18:0) (APH180)
   H2O + Octadecanoyl-phosphate (n-C18:0) => 2 H+ + Octadecanoate (n-C18:0) + Phosphate  (cytoplasm)
   Genes: G_KOQ33777__46__1

128. Acyl-(acyl carrier protein):phosphate acyltransferase (C12:0) (ACPPAT120)
   H+ + Phosphate + Dodecanoyl-ACP (n-C12:0ACP) => Dodecanoly-phosphate (n-C12:0) + Acyl carrier protein  (cytoplasm)
   Genes: G_KOQ32258__46__1 and G_KOQ32262__46__1

129. Acylphosphatase (C12:0) (APH120)
   Dodecanoly-phosphate (n-C12:0) + H2O => 2 H+ + Phosphate + Dodecanoate (n-C12:0)  (cytoplasm)
   Genes: G_KOQ33777__46__1

130. Acyl-(acyl carrier protein):phosphate acyltransferase (C16:0) (ACPPAT160)
   H+ + Phosphate + Palmitoyl-ACP (n-C16:0ACP) => Hexadecanoyl-phosphate (n-C16:0) + Acyl carrier protein  (cytoplasm)
   Genes: G_KOQ32262__46__1 and G_KOQ32258__46__1

131. Acylphosphatase (C16:0) (APH160)
   Hexadecanoyl-phosphate (n-C16:0) + H2O => 2 H+ + Phosphate + Hexadecanoate (n-C16:0)  (cytoplasm)
   Genes: G_KOQ33777__46__1

132. Acyl-(acyl carrier protein):phosphate acyltransferase (C18:1) (ACPPAT181)
   H+ + Phosphate + Cis-octadec-11-enoyl-[acyl-carrier protein] (n-C18:1) => Octadecanoyl-phosphate (n-C18:1) + Acyl carrier protein  (cytoplasm)
   Genes: G_KOQ32262__46__1 and G_KOQ32258__46__1

133. Acylphosphatase (C18:1) (APH181)
   H2O + Octadecanoyl-phosphate (n-C18:1) => 2 H+ + Octadecenoate (n-C18:1) + Phosphate  (cytoplasm)
   Genes: G_KOQ33777__46__1

134. 2-acyl-glycerophospho-glycerol acyltransferase (n-C18:1) (2AGPGAT181)
   Octadecenoate (n-C18:1) + ATP + 2-Acyl-sn-glycero-3-phosphoglycerol (n-C18:1) => Diphosphate + Phosphatidylglycerol (dioctadec-11-enoyl, n-C18:1) + AMP  (cytoplasm)
   Genes: G_KOQ23528__46__1

135. 2-acyl-glycerophospho-ethanolamine acyltransferase (n-C18:1) (2AGPEAT181)
   Octadecenoate (n-C18:1) + ATP + 2-Acyl-sn-glycero-3-phosphoethanolamine (n-C18:1) => Phosphatidylethanolamine (dioctadec-11-enoyl, n-C18:1) + Diphosphate + AMP  (cytoplasm)
   Genes: G_KOQ34275__46__1 or G_KOQ27481__46__1 or G_KOQ25468__46__1 or G_KOQ23366__46__1 or G_KOQ31235__46__1 or G_KOQ23528__46__1

136. Phospholipase A1 (phosphatidate, n-C18:0) (periplasm) (PLIPA1A180pp), EC 3.1.1.32
   H2O + 1,2-dioctadecanoyl-sn-glycerol 3-phosphate => Octadecanoate (n-C18:0) + 2-octadecanoyl-sn-glycerol 3-phosphate  (periplasm)
   Genes: G_KOQ32778__46__1

137. Phospholipase A1 (phosphatidate, n-C16:0) (periplasm) (PLIPA1A160pp), EC 3.1.1.32
   H2O + 1,2-dihexadecanoyl-sn-glycerol 3-phosphate => Hexadecanoate (n-C16:0) + 2-hexadecanoyl-sn-glycerol 3-phosphate  (periplasm)
   Genes: G_KOQ32778__46__1

138. Phospholipase A1 (phosphatidate, n-C14:1) (periplasm) (PLIPA1A141pp), EC 3.1.1.32
   H2O + 1,2-ditetradec-7-enoyl-sn-glycerol 3-phosphate => 2-tetradec-7-enoyl-sn-glycerol 3-phosphate + Tetradecenoate (n-C14:1)  (periplasm)
   Genes: G_KOQ32778__46__1

139. Phospholipase A1 (phosphatidate, n-C14:0) (periplasm) (PLIPA1A140pp), EC 3.1.1.32
   H2O + 1,2-ditetradecanoyl-sn-glycerol 3-phosphate => 2-tetradecanoyl-sn-glycerol 3-phosphate + Tetradecanoate (n-C14:0)  (periplasm)
   Genes: G_KOQ32778__46__1

140. Phospholipase A1 (phosphatidate, n-C12:0) (periplasm) (PLIPA1A120pp), EC 3.1.1.32
   H2O + 1,2-didodecanoyl-sn-glycerol 3-phosphate => Dodecanoate (n-C12:0) + 2-dodecanoyl-sn-glycerol 3-phosphate  (periplasm)
   Genes: G_KOQ32778__46__1

141. Lysophospholipase L1 (2-acylglycerophosphotidate, n-C18:1) (periplasm) (LPLIPAL1A181pp)
   H2O + 1-octadec-11-enoyl-sn-glycerol 3-phosphate => Octadecenoate (n-C18:1) + H+ + Glycerol 3-phosphate  (periplasm)
   Genes: G_KOQ18681__46__1

142. Phospholipase A2 (phosphatidylethanolamine, n-C12:0) (periplasm) (PLIPA2E120pp)
   H2O + Phosphatidylethanolamine (didodecanoyl, n-C12:0) => H+ + 1-Acyl-sn-glycero-3-phosphoethanolamine (n-C12:0) + Dodecanoate (n-C12:0)  (periplasm)
   Genes: G_KOQ32778__46__1

143. Lysophospholipase L1 (2-acylglycerophosphoethanolamine, n-C12:0) (periplasm) (LPLIPAL1E120pp)
   H2O + 1-Acyl-sn-glycero-3-phosphoethanolamine (n-C12:0) => H+ + Sn-Glycero-3-phosphoethanolamine + Dodecanoate (n-C12:0)  (periplasm)
   Genes: G_KOQ18681__46__1

144. Glycerophosphodiester phosphodiesterase (Glycerophosphoethanolamine) (GPDDA2pp), EC 3.1.4.46, 3.1.4.2
   H2O + Sn-Glycero-3-phosphoethanolamine => H+ + Glycerol 3-phosphate + Ethanolamine  (periplasm)
   Genes: G_KOQ20791__46__1

145. Lysophospholipase L1 (2-acylglycerophosphoglycerol, n-C14:0) (periplasm) (LPLIPAL1G140pp)
   H2O + 1-Acyl-sn-glycero-3-phosphoglycerol (n-C14:0) => H+ + Tetradecanoate (n-C14:0) + Glycerophosphoglycerol  (periplasm)
   Genes: G_KOQ18681__46__1

146. Lysophospholipase L1 (2-acylglycerophosphoethanolamine, n-C16:1) (periplasm) (LPLIPAL1E161pp)
   H2O + 1-Acyl-sn-glycero-3-phosphoethanolamine (n-C16:1) => H+ + Sn-Glycero-3-phosphoethanolamine + Hexadecenoate (n-C16:1)  (periplasm)
   Genes: G_KOQ18681__46__1

147. Lysophospholipase L1 (2-acylglycerophosphoethanolamine, n-C14:0) (periplasm) (LPLIPAL1E140pp)
   H2O + 1-Acyl-sn-glycero-3-phosphoethanolamine (n-C14:0) => H+ + Sn-Glycero-3-phosphoethanolamine + Tetradecanoate (n-C14:0)  (periplasm)
   Genes: G_KOQ18681__46__1

148. Lysophospholipase L1 (2-acylglycerophosphoglycerol, n-C12:0) (periplasm) (LPLIPAL1G120pp)
   H2O + 1-Acyl-sn-glycero-3-phosphoglycerol (n-C12:0) => H+ + Glycerophosphoglycerol + Dodecanoate (n-C12:0)  (periplasm)
   Genes: G_KOQ18681__46__1

149. Lysophospholipase L1 (2-acylglycerophosphoglycerol, n-C16:1) (periplasm) (LPLIPAL1G161pp)
   H2O + 1-Acyl-sn-glycero-3-phosphoglycerol (n-C16:1) => H+ + Glycerophosphoglycerol + Hexadecenoate (n-C16:1)  (periplasm)
   Genes: G_KOQ18681__46__1

150. Lysophospholipase L1 (2-acylglycerophosphoglycerol, n-C16:0) (periplasm) (LPLIPAL1G160pp)
   H2O + 1-Acyl-sn-glycero-3-phosphoglycerol (n-C16:0) => Hexadecanoate (n-C16:0) + H+ + Glycerophosphoglycerol  (periplasm)
   Genes: G_KOQ18681__46__1

151. Lysophospholipase L1 (2-acylglycerophosphoethanolamine, n-C18:1) (periplasm) (LPLIPAL1E181pp)
   H2O + 1-Acyl-sn-glycero-3-phosphoethanolamine (n-C18:1) => Octadecenoate (n-C18:1) + H+ + Sn-Glycero-3-phosphoethanolamine  (periplasm)
   Genes: G_KOQ18681__46__1

152. Lysophospholipase L1 (2-acylglycerophosphoethanolamine, n-C18:0) (periplasm) (LPLIPAL1E180pp)
   H2O + 1-Acyl-sn-glycero-3-phosphoethanolamine (n-C18:0) => H+ + Sn-Glycero-3-phosphoethanolamine + Octadecanoate (n-C18:0)  (periplasm)
   Genes: G_KOQ18681__46__1

153. Lysophospholipase L1 (2-acylglycerophosphoethanolamine, n-C16:0) (periplasm) (LPLIPAL1E160pp)
   H2O + 1-Acyl-sn-glycero-3-phosphoethanolamine (n-C16:0) => Hexadecanoate (n-C16:0) + H+ + Sn-Glycero-3-phosphoethanolamine  (periplasm)
   Genes: G_KOQ18681__46__1

154. Lysophospholipase L1 (2-acylglycerophosphoethanolamine, n-C14:1) (periplasm) (LPLIPAL1E141pp)
   H2O + 1-Acyl-sn-glycero-3-phosphoethanolamine (n-C14:1) => H+ + Sn-Glycero-3-phosphoethanolamine + Tetradecenoate (n-C14:1)  (periplasm)
   Genes: G_KOQ18681__46__1

155. Lysophospholipase L1 (2-acylglycerophosphoglycerol, n-C18:1) (periplasm) (LPLIPAL1G181pp)
   H2O + 1-Acyl-sn-glycero-3-phosphoglycerol (n-C18:1) => Octadecenoate (n-C18:1) + H+ + Glycerophosphoglycerol  (periplasm)
   Genes: G_KOQ18681__46__1

156. Lysophospholipase L1 (2-acylglycerophosphoglycerol, n-C18:0) (periplasm) (LPLIPAL1G180pp)
   H2O + 1-Acyl-sn-glycero-3-phosphoglycerol (n-C18:0) => H+ + Octadecanoate (n-C18:0) + Glycerophosphoglycerol  (periplasm)
   Genes: G_KOQ18681__46__1

157. Phospholipase A1 (phosphatidylethanolamine, n-C18:0) (periplasm) (PLIPA1E180pp), EC 3.1.1.32
   H2O + Phosphatidylethanolamine (dioctadecanoyl, n-C18:0) => H+ + Octadecanoate (n-C18:0) + 2-Acyl-sn-glycero-3-phosphoethanolamine (n-C18:0)  (periplasm)
   Genes: G_KOQ32778__46__1

158. Phospholipase A1 (phosphatidylethanolamine, n-C16:0) (periplasm) (PLIPA1E160pp), EC 3.1.1.32
   H2O + Phosphatidylethanolamine (dihexadecanoyl, n-C16:0) => Hexadecanoate (n-C16:0) + H+ + 2-Acyl-sn-glycero-3-phosphoethanolamine (n-C16:0)  (periplasm)
   Genes: G_KOQ32778__46__1

159. Phospholipase A1 (phosphatidylethanolamine, n-C14:0) (periplasm) (PLIPA1E140pp)
   Phosphatidylethanolamine (ditetradecanoyl, n-C14:0) + H2O => 2-Acyl-sn-glycero-3-phosphoethanolamine (n-C14:0) + H+ + Tetradecanoate (n-C14:0)  (periplasm)
   Genes: G_KOQ32778__46__1